Citrate cycle (TCA cycle) in an organism or community that the file does not name
Subsystem of 1496.6003.PATRIC.KEGGprot.bhi (csbl/cdifficile_diet_interactions), a genome-scale metabolic model of an organism or community that the file does not name. It holds 5 reactions and 5 genes.
The model file names no subsystems; reactions are grouped by the subsystem or pathway that their identifiers have in BiGG, VMH, KEGG or MetaCyc, so a group may be only a fragment of its pathway.
Gene identifiers with a prefix, such as cdf:CD630_10030, appear to be sequence matches in KEGG and can belong to other species.

1. Fumarate Hydratase (rxn33856_c), EC 4.2.1.2
   L-Malate <-> Fumarate + H2O  (cytosol)
   Genes: cdf:CD630_10030 or cdf:CD630_10040

2. Complex_II (rxn30643_c), EC 1.3.5.1
   Succinate + Q <-> QH2 + Fumarate  (cytosol)
   Genes: abae:CL176_02520

3. Pyruvic Carboxylase (rxn28116_c), EC 6.4.1.1
   ATP + Pyruvate + H2CO3 -> ADP + Phosphate + Oxaloacetate + H+  (cytosol)
   Genes: cdf:CD630_00210

4. Aconitate Hydratase (rxn33231_c), EC 4.2.1.3, 4.2.1.4
   Citrate <-> H2O + cis-Aconitate  (cytosol)
   Genes: cdf:CD630_08330

5. Aconitate Hydratase, Cytoplasmic, Putative / Citrate Hydro-Lyase/Aconitase, Putative (rxn34304_c), EC 4.2.1.3
   cis-Aconitate + H2O <-> Isocitrate  (cytosol)
   Genes: cdf:CD630_08330